# Microbial metabolism in diverse environments - Amycolatopsis mediterranei S699 (part 1 of 3)
KEGG pathway amn01120
Organism: Amycolatopsis mediterranei S699 (Prokaryotes > Bacteria > Actinomycetota > Amycolatopsis)
Genes are placed on KEGG's reference pathway by orthology. The organism may not use every step.
Class: Pathway map

Pentose phosphate pathway (Pentose phosphate cycle) (module M00004, complete in this genome)
1. beta-D-Glucose 6-phosphate <=> D-Glucono-1,5-lactone 6-phosphate. beta-D-Glucose 6-phosphate + NADP+ <=> D-Glucono-1,5-lactone 6-phosphate + NADPH + H+ (R02736, EC 1.1.1.363, 1.1.1.49). Catalysed by glucose-6-phosphate 1-dehydrogenase: RAM_14260. Alternatively: beta-D-Glucose 6-phosphate + NAD+ <=> D-Glucono-1,5-lactone 6-phosphate + NADH + H+ (R10907, EC 1.1.1.363). Catalysed by glucose-6-phosphate 1-dehydrogenase: RAM_14260.
2. D-Glucono-1,5-lactone 6-phosphate <=> 6-Phospho-D-gluconate. D-Glucono-1,5-lactone 6-phosphate + H2O <=> 6-Phospho-D-gluconate (R02035, EC 3.1.1.31). Catalysed by 6-phosphogluconolactonase: RAM_14250; 6-phosphogluconolactonase: RAM_31100, RAM_46520.
3. 6-Phospho-D-gluconate <=> D-Ribulose 5-phosphate. 6-Phospho-D-gluconate + NADP+ <=> D-Ribulose 5-phosphate + CO2 + NADPH + H+ (R01528, EC 1.1.1.44). Catalysed by 6-phosphogluconate dehydrogenase: RAM_00015, RAM_02020. Alternatively: 6-Phospho-D-gluconate + NAD+ <=> D-Ribulose 5-phosphate + CO2 + NADH + H+ (R10221, EC 1.1.1.343). Catalysed by 6-phosphogluconate dehydrogenase: RAM_00015, RAM_02020.
4. D-Ribulose 5-phosphate <=> D-Xylulose 5-phosphate (R01529, EC 5.1.3.1). Catalysed by ribulose-phosphate 3-epimerase: RAM_14085.
5. From the product of step 3: D-Ribulose 5-phosphate <=> D-Ribose 5-phosphate. D-Ribose 5-phosphate <=> D-Ribulose 5-phosphate (R01056, EC 5.3.1.6). Catalysed by ribose 5-phosphate isomerase B: RAM_34950.
6. D-Ribose 5-phosphate + D-Xylulose 5-phosphate <=> Sedoheptulose 7-phosphate + D-Glyceraldehyde 3-phosphate. Sedoheptulose 7-phosphate + D-Glyceraldehyde 3-phosphate <=> D-Ribose 5-phosphate + D-Xylulose 5-phosphate (R01641, EC 2.2.1.1). Catalysed by transketolase: RAM_03325, RAM_03330, RAM_11520, RAM_14275.
7. Sedoheptulose 7-phosphate + D-Glyceraldehyde 3-phosphate <=> D-Erythrose 4-phosphate + D-Fructose 6-phosphate (R08575, EC 2.2.1.2). Catalysed by transaldolase: RAM_14270.
8. D-Erythrose 4-phosphate + D-Xylulose 5-phosphate <=> D-Fructose 6-phosphate + D-Glyceraldehyde 3-phosphate. D-Fructose 6-phosphate + D-Glyceraldehyde 3-phosphate <=> D-Erythrose 4-phosphate + D-Xylulose 5-phosphate (R01067, EC 2.2.1.1). Catalysed by transketolase: RAM_03325, RAM_03330, RAM_11520, RAM_14275.
9. D-Fructose 6-phosphate <=> alpha-D-Glucose 6-phosphate. alpha-D-Glucose 6-phosphate <=> D-Fructose 6-phosphate (R13199, EC 5.3.1.9). Catalysed by glucose-6-phosphate isomerase: RAM_14265.
10. alpha-D-Glucose 6-phosphate <=> beta-D-Glucose 6-phosphate (R02739, EC 5.3.1.9). Catalysed by glucose-6-phosphate isomerase: RAM_14265.

Lysine degradation, bacteria, L-lysine => glutarate => succinate/acetyl-CoA (module M00957, complete in this genome)
1. L-Lysine <=> 5-Aminopentanamide. L-Lysine + Oxygen <=> 5-Aminopentanamide + CO2 + H2O (R00449, EC 1.13.12.2). Catalysed by lysine 2-monooxygenase: RAM_35635.
2. 5-Aminopentanamide <=> 5-Aminopentanoate. 5-Aminopentanamide + H2O <=> 5-Aminopentanoate + Ammonia (R02273, EC 3.5.1.30). Catalysed by 5-aminopentanamidase: RAM_35630.
3. 5-Aminopentanoate <=> 5-Oxopentanoate. 5-Aminopentanoate + 2-Oxoglutarate <=> 5-Oxopentanoate + L-Glutamate (R02274, EC 2.6.1.48). Catalysed by 4-aminobutyrate aminotransferase / (S)-3-amino-2-methylpropionate transaminase / 5-aminovalerate transaminase: RAM_06070.
4. 5-Oxopentanoate <=> Glutarate. 5-Oxopentanoate + NAD+ + H2O <=> Glutarate + NADH + H+ (R02401, EC 1.2.1.20). Catalysed by succinate-semialdehyde dehydrogenase / glutarate-semialdehyde dehydrogenase: gabD2 (RAM_12585), RAM_19560, gabD2 (RAM_20945), RAM_30345, RAM_40480.
5. Glutarate + 2-Oxoglutarate <=> (S)-2-Hydroxyglutarate + Succinate. Reaction R12216. No gene is listed for this step.
6. (S)-2-Hydroxyglutarate <=> 2-Oxoglutarate. (S)-2-Hydroxyglutarate + Quinone <=> 2-Oxoglutarate + Hydroquinone (R12217, EC 1.1.5.13). Catalysed by (S)-2-hydroxyglutarate dehydrogenase: RAM_00990.
7. From the product of step 4: Glutarate <=> Glutaryl-CoA. Glutarate + Succinyl-CoA <=> Glutaryl-CoA + Succinate (R13035, EC 2.8.3.-). Catalysed by glutaryl-CoA transferase: RAM_37365.
8. Glutaryl-CoA <=> Crotonoyl-CoA. Glutaryl-CoA + Electron-transferring flavoprotein <=> Crotonoyl-CoA + Reduced electron-transferring flavoprotein + CO2 (R02488, EC 1.3.8.6). Catalysed by glutaryl-CoA dehydrogenase: RAM_11540, RAM_32660, RAM_33165.
9. Crotonoyl-CoA <=> (S)-3-Hydroxybutanoyl-CoA. (S)-3-Hydroxybutanoyl-CoA <=> Crotonoyl-CoA + H2O (R03026, EC 4.2.1.17). Catalysed by enoyl-CoA hydratase: RAM_02780, RAM_08195; 3-hydroxyacyl-CoA dehydrogenase / enoyl-CoA hydratase / 3-hydroxybutyryl-CoA epimerase: RAM_40560.
10. (S)-3-Hydroxybutanoyl-CoA <=> Acetoacetyl-CoA. (S)-3-Hydroxybutanoyl-CoA + NAD+ <=> Acetoacetyl-CoA + NADH + H+ (R01975, EC 1.1.1.35). Catalysed by 3-hydroxyacyl-CoA dehydrogenase / enoyl-CoA hydratase / 3-hydroxybutyryl-CoA epimerase: RAM_40560.
11. Acetoacetyl-CoA <=> Acetyl-CoA. 2 Acetyl-CoA <=> CoA + Acetoacetyl-CoA (R00238, EC 2.3.1.16, 2.3.1.9). Catalysed by acetyl-CoA C-acetyltransferase: RAM_08015, RAM_12960, RAM_12985, RAM_17205, RAM_19540, RAM_35680, RAM_36985, RAM_40565, RAM_41655, RAM_47360; acetyl-CoA acyltransferase: RAM_12960, RAM_17205, RAM_19540, RAM_13370, RAM_19635, RAM_23485, RAM_36930.

Trans-cinnamate degradation, trans-cinnamate => acetyl-CoA (module M00545, complete in this genome)
1. trans-Cinnamate <=> cis-3-(3-Carboxyethenyl)-3,5-cyclohexadiene-1,2-diol. trans-Cinnamate + Oxygen + NADH + H+ <=> cis-3-(3-Carboxyethenyl)-3,5-cyclohexadiene-1,2-diol + NAD+ (R06783, EC 1.14.12.19). Catalysed by 3-phenylpropionate/trans-cinnamate dioxygenase ferredoxin reductase component: RAM_02005, RAM_09290, RAM_22320; 3-phenylpropionate/trans-cinnamate dioxygenase ferredoxin component: RAM_38855, RAM_41075.
2. cis-3-(3-Carboxyethenyl)-3,5-cyclohexadiene-1,2-diol <=> trans-2,3-Dihydroxycinnamate. Reaction R06785. No gene is listed for this step.
3. From the substrate of step 1: trans-Cinnamate => trans-3-Hydroxycinnamate. Reaction R06781. No gene is listed for this step.
4. trans-3-Hydroxycinnamate <=> trans-2,3-Dihydroxycinnamate. trans-3-Hydroxycinnamate + Oxygen + NADH + H+ <=> trans-2,3-Dihydroxycinnamate + H2O + NAD+ (R06787, EC 1.14.13.127). Catalysed by 3-(3-hydroxy-phenyl)propionate hydroxylase: RAM_26760, mhpA (RAM_27265).
5. trans-2,3-Dihydroxycinnamate <=> 2-Hydroxy-6-ketononatrienedioate. trans-2,3-Dihydroxycinnamate + Oxygen <=> 2-Hydroxy-6-ketononatrienedioate (R06788, EC 1.13.11.16). Catalysed by 2,3-dihydroxyphenylpropionate 1,2-dioxygenase: mhpB (RAM_29140).
6. 2-Hydroxy-6-ketononatrienedioate <=> 2-Hydroxy-2,4-pentadienoate. 2-Hydroxy-6-ketononatrienedioate + H2O <=> 2-Hydroxy-2,4-pentadienoate + Fumarate (R06789, EC 3.7.1.14). Catalysed by 2-hydroxy-6-oxonona-2,4-dienedioate hydrolase: RAM_29135.
7. 2-Hydroxy-2,4-pentadienoate <=> 4-Hydroxy-2-oxopentanoate. 2-Hydroxy-2,4-pentadienoate + H2O <=> 4-Hydroxy-2-oxopentanoate (R02601, EC 4.2.1.80). Catalysed by 2-keto-4-pentenoate hydratase: RAM_44255.
8. 4-Hydroxy-2-oxopentanoate <=> Acetaldehyde. Acetaldehyde + Pyruvate <=> 4-Hydroxy-2-oxopentanoate (R00750, EC 4.1.3.39). Catalysed by 4-hydroxy 2-oxovalerate aldolase: RAM_21495.
9. Acetaldehyde <=> Acetyl-CoA. Acetaldehyde + CoA + NAD+ <=> Acetyl-CoA + NADH + H+ (R00228, EC 1.2.1.10). Catalysed by acetaldehyde dehydrogenase: RAM_21490.

Ectoine biosynthesis, aspartate => ectoine (module M00033, complete in this genome)
1. L-Aspartate <=> 4-Phospho-L-aspartate. ATP + L-Aspartate <=> ADP + 4-Phospho-L-aspartate (R00480, EC 2.7.2.4). Catalysed by aspartate kinase: RAM_45575.
2. 4-Phospho-L-aspartate <=> L-Aspartate 4-semialdehyde. L-Aspartate 4-semialdehyde + Orthophosphate + NADP+ <=> 4-Phospho-L-aspartate + NADPH + H+ (R02291, EC 1.2.1.11). Catalysed by aspartate-semialdehyde dehydrogenase: RAM_45570.
3. L-Aspartate 4-semialdehyde <=> L-2,4-Diaminobutanoate. L-Glutamate + L-Aspartate 4-semialdehyde <=> 2-Oxoglutarate + L-2,4-Diaminobutanoate (R06977, EC 2.6.1.76). Catalysed by diaminobutyrate-2-oxoglutarate transaminase: RAM_44120.
4. L-2,4-Diaminobutanoate <=> N(gamma)-Acetyldiaminobutyrate. L-2,4-Diaminobutanoate + Acetyl-CoA <=> N(gamma)-Acetyldiaminobutyrate + CoA (R06978, EC 2.3.1.178). Catalysed by L-2,4-diaminobutyric acid acetyltransferase: RAM_44125.
5. N(gamma)-Acetyldiaminobutyrate <=> Ectoine. N(gamma)-Acetyldiaminobutyrate <=> H2O + Ectoine (R06979, EC 4.2.1.108). Catalysed by L-ectoine synthase: ectC (RAM_44115).

Entner-Doudoroff pathway, glucose-6P => glyceraldehyde-3P + pyruvate (module M00008, complete in this genome)
1. beta-D-Glucose 6-phosphate <=> D-Glucono-1,5-lactone 6-phosphate. Reaction R02736 (RAM_14260), as in step 1 of module M00004.
2. D-Glucono-1,5-lactone 6-phosphate <=> 6-Phospho-D-gluconate. Reaction R02035 (RAM_14250, RAM_31100, RAM_46520), as in step 2 of module M00004.
3. 6-Phospho-D-gluconate <=> 2-Dehydro-3-deoxy-6-phospho-D-gluconate. 6-Phospho-D-gluconate <=> 2-Dehydro-3-deoxy-6-phospho-D-gluconate + H2O (R02036, EC 4.2.1.12). Catalysed by phosphogluconate dehydratase: RAM_11950.
4. 2-Dehydro-3-deoxy-6-phospho-D-gluconate <=> D-Glyceraldehyde 3-phosphate + Pyruvate (R05605, EC 4.1.2.14). Catalysed by 2-dehydro-3-deoxyphosphogluconate aldolase / (4S)-4-hydroxy-2-oxoglutarate aldolase: RAM_11945, RAM_39665.

Assimilatory sulfate reduction, sulfate => H2S (module M00176, complete in this genome)
1. Sulfate <=> Adenylyl sulfate. ATP + Sulfate <=> Diphosphate + Adenylyl sulfate (R00529, EC 2.7.7.4). Catalysed by bifunctional enzyme CysN/CysC: RAM_14455; sulfate adenylyltransferase subunit 1: RAM_34170; sulfate adenylyltransferase subunit 2: RAM_14460, RAM_34165.
2. Adenylyl sulfate <=> 3'-Phosphoadenylyl sulfate. ATP + Adenylyl sulfate <=> ADP + 3'-Phosphoadenylyl sulfate (R00509, EC 2.7.1.25). Catalysed by bifunctional enzyme CysN/CysC: RAM_14455.
3. 3'-Phosphoadenylyl sulfate <=> Sulfite. Thioredoxin + 3'-Phosphoadenylyl sulfate <=> Thioredoxin disulfide + Sulfite + Adenosine 3',5'-bisphosphate (R02021, EC 1.8.4.8). Catalysed by phosphoadenosine phosphosulfate reductase: RAM_34160.
4. Sulfite <=> Hydrogen sulfide. Hydrogen sulfide + 6 Oxidized ferredoxin + 3 H2O <=> Sulfite + 6 Reduced ferredoxin + 6 H+ (R00859, EC 1.8.7.1). Catalysed by sulfite reductase (ferredoxin): RAM_34150.

Reductive pentose phosphate cycle (Calvin cycle) (module M00165, partly present)
1. CO2 + D-Ribulose 1,5-bisphosphate <=> 3-Phospho-D-glycerate. Reaction R00024. No gene is listed for this step.
2. 3-Phospho-D-glycerate <=> 3-Phospho-D-glyceroyl phosphate. ATP + 3-Phospho-D-glycerate <=> ADP + 3-Phospho-D-glyceroyl phosphate (R01512, EC 2.7.2.3). Catalysed by phosphoglycerate kinase: RAM_14225.
3. 3-Phospho-D-glyceroyl phosphate <=> D-Glyceraldehyde 3-phosphate. D-Glyceraldehyde 3-phosphate + Orthophosphate + NAD+ <=> 3-Phospho-D-glyceroyl phosphate + NADH + H+ (R01061, EC 1.2.1.12). Catalysed by glyceraldehyde 3-phosphate dehydrogenase (phosphorylating): RAM_14220.
4. D-Glyceraldehyde 3-phosphate <=> Glycerone phosphate (R01015, EC 5.3.1.1). Catalysed by triosephosphate isomerase (TIM): tpiA (RAM_14230).
5. D-Glyceraldehyde 3-phosphate + Glycerone phosphate <=> D-Fructose 1,6-bisphosphate. D-Fructose 1,6-bisphosphate <=> Glycerone phosphate + D-Glyceraldehyde 3-phosphate (R01068, EC 4.1.2.13). Catalysed by fructose-bisphosphate aldolase, class II: RAM_19990, RAM_46720.
6. D-Fructose 1,6-bisphosphate <=> D-Fructose 6-phosphate. D-Fructose 1,6-bisphosphate + H2O <=> D-Fructose 6-phosphate + Orthophosphate (R00762, EC 3.1.3.11). Catalysed by fructose-1,6-bisphosphatase II: glpX (RAM_41410).
7. D-Fructose 6-phosphate + D-Glyceraldehyde 3-phosphate <=> D-Erythrose 4-phosphate + D-Xylulose 5-phosphate. Reaction R01067 (RAM_03325, RAM_03330, RAM_11520, RAM_14275), as in step 8 of module M00004.
8. D-Erythrose 4-phosphate + Glycerone phosphate <=> Sedoheptulose 1,7-bisphosphate. Sedoheptulose 1,7-bisphosphate <=> Glycerone phosphate + D-Erythrose 4-phosphate (R01829, EC 4.1.2.13). Catalysed by fructose-bisphosphate aldolase, class II: RAM_19990, RAM_46720.
9. From the product of step 7: D-Erythrose 4-phosphate + D-Fructose 6-phosphate <=> Sedoheptulose 7-phosphate + D-Glyceraldehyde 3-phosphate. Reaction R08575 (RAM_14270), as in step 7 of module M00004.
10. From the product of step 8: Sedoheptulose 1,7-bisphosphate <=> Sedoheptulose 7-phosphate. Reaction R01845. No gene is listed for this step.
11. Sedoheptulose 7-phosphate + D-Glyceraldehyde 3-phosphate <=> D-Ribose 5-phosphate + D-Xylulose 5-phosphate. Reaction R01641 (RAM_03325, RAM_03330, RAM_11520, RAM_14275), as in step 6 of module M00004.
12. D-Ribose 5-phosphate <=> D-Ribulose 5-phosphate. Reaction R01056 (RAM_34950), as in step 5 of module M00004.
13. From the product of step 11: D-Xylulose 5-phosphate <=> D-Ribulose 5-phosphate. Reaction R01529 (RAM_14085), as in step 4 of module M00004.
14. D-Ribulose 5-phosphate <=> D-Ribulose 1,5-bisphosphate. Reaction R01523. No gene is listed for this step.

Methylaspartate cycle (module M00740, partly present)
1. Oxaloacetate + Acetyl-CoA <=> Citrate. Citrate + CoA <=> Acetyl-CoA + H2O + Oxaloacetate (R00351, EC 2.3.3.1). Catalysed by citrate synthase: RAM_24705, RAM_43260, RAM_43385.
2. Citrate <=> cis-Aconitate. Citrate <=> cis-Aconitate + H2O (R01325, EC 4.2.1.3). Catalysed by aconitate hydratase A / 2-methylisocitrate dehydratase: RAM_25225.
3. cis-Aconitate <=> Isocitrate. Isocitrate <=> cis-Aconitate + H2O (R01900, EC 4.2.1.3). Catalysed by aconitate hydratase A / 2-methylisocitrate dehydratase: RAM_25225.
4. Isocitrate <=> Oxalosuccinate. Isocitrate + NADP+ <=> Oxalosuccinate + NADPH + H+ (R01899, EC 1.1.1.42). Catalysed by isocitrate dehydrogenase: RAM_04255.
5. Oxalosuccinate <=> 2-Oxoglutarate. Oxalosuccinate <=> 2-Oxoglutarate + CO2 (R00268, EC 1.1.1.42). Catalysed by isocitrate dehydrogenase: RAM_04255.
6. 2-Oxoglutarate <=> L-Glutamate. L-Glutamate + NADP+ + H2O <=> 2-Oxoglutarate + Ammonia + NADPH + H+ (R00248, EC 1.4.1.13, 1.4.1.3). Catalysed by glutamate dehydrogenase (NAD(P)+): RAM_06825, RAM_25280; glutamate synthase (NADPH) large chain: RAM_11740, RAM_36100; glutamate synthase (NADPH) small chain: RAM_11745, RAM_36105.
7. L-Glutamate <=> L-threo-3-Methylaspartate. L-threo-3-Methylaspartate <=> L-Glutamate (R00262, EC 5.4.99.1). Catalysed by methylaspartate mutase sigma subunit: RAM_24175, RAM_24420; methylaspartate mutase epsilon subunit: RAM_24180, RAM_24425.
8. L-threo-3-Methylaspartate <=> Mesaconate. Reaction R03696. No gene is listed for this step.
9. Mesaconate <=> 2-Methylfumaryl-CoA. Reaction R10904. No gene is listed for this step.
10. 2-Methylfumaryl-CoA <=> L-erythro-3-Methylmalyl-CoA. Reaction R05076. No gene is listed for this step.
11. L-erythro-3-Methylmalyl-CoA <=> Glyoxylate. Propanoyl-CoA + Glyoxylate <=> L-erythro-3-Methylmalyl-CoA (R00934, EC 4.1.3.24). Catalysed by malyl-CoA/(S)-citramalyl-CoA lyase: RAM_00395.
12. Glyoxylate + Acetyl-CoA <=> L-Malyl-CoA. L-Malyl-CoA <=> Acetyl-CoA + Glyoxylate (R00473, EC 4.1.3.24). Catalysed by malyl-CoA/(S)-citramalyl-CoA lyase: RAM_00395.
13. L-Malyl-CoA <=> (S)-Malate. Reaction R10612. No gene is listed for this step.
14. (S)-Malate <=> Oxaloacetate. (S)-Malate + NAD+ <=> Oxaloacetate + NADH + H+ (R00342, EC 1.1.1.37). Catalysed by malate dehydrogenase: RAM_23625.

Reductive citrate cycle (Arnon-Buchanan cycle) (module M00173, partly present)
1. Acetyl-CoA <=> Pyruvate. 2 Reduced ferredoxin + Acetyl-CoA + CO2 + 2 H+ <=> 2 Oxidized ferredoxin + Pyruvate + CoA (R01196, EC 1.2.7.11). Catalysed by 2-oxoglutarate/2-oxoacid ferredoxin oxidoreductase subunit alpha: RAM_02775; 2-oxoglutarate/2-oxoacid ferredoxin oxidoreductase subunit beta: RAM_02770.
2. Pyruvate <=> Phosphoenolpyruvate. Reaction R00199 or R00206. No gene is listed for this step.
3. Phosphoenolpyruvate <=> Oxaloacetate. Reaction R00345. No gene is listed for this step.
* Alternative to steps 2-3: Pyruvate <=> Oxaloacetate. ATP + Pyruvate + HCO3- <=> ADP + Orthophosphate + Oxaloacetate (R00344, EC 6.4.1.1). Catalysed by pyruvate carboxylase: RAM_08940.
4. Oxaloacetate <=> (S)-Malate. Reaction R00342 (RAM_23625), as in step 14 of module M00740.
5. (S)-Malate <=> Fumarate. (S)-Malate <=> Fumarate + H2O (R01082, EC 4.2.1.2). Catalysed by fumarate hydratase, class I: RAM_13045; fumarate hydratase subunit alpha: RAM_37385; fumarate hydratase subunit beta: RAM_37390; fumarate hydratase, class II: fumC (RAM_41425).
6. Fumarate <=> Succinate. Quinone + Succinate <=> Hydroquinone + Fumarate (R02164, EC 1.3.5.1). Catalysed by succinate dehydrogenase flavoprotein subunit: sdhA (RAM_04340), sdhA (RAM_11965), sdhA (RAM_16370); succinate dehydrogenase iron-sulfur subunit: RAM_04335, RAM_11970, RAM_16375; succinate dehydrogenase cytochrome b subunit: RAM_04350, RAM_16365; succinate dehydrogenase membrane anchor subunit: RAM_04345.
7. Succinate <=> Succinyl-CoA. ATP + Succinate + CoA <=> ADP + Orthophosphate + Succinyl-CoA (R00405, EC 6.2.1.5). Catalysed by succinyl-CoA synthetase alpha subunit: RAM_04105, RAM_23265; succinyl-CoA synthetase beta subunit: sucC (RAM_04100), sucC (RAM_23270).
8. Succinyl-CoA <=> 2-Oxoglutarate. 2 Reduced ferredoxin + Succinyl-CoA + CO2 + 2 H+ <=> 2 Oxidized ferredoxin + 2-Oxoglutarate + CoA (R01197, EC 1.2.7.11, 1.2.7.3). Catalysed by 2-oxoglutarate/2-oxoacid ferredoxin oxidoreductase subunit alpha: RAM_02775; 2-oxoglutarate/2-oxoacid ferredoxin oxidoreductase subunit beta: RAM_02770.
9. 2-Oxoglutarate <=> Isocitrate. Isocitrate + NADP+ <=> 2-Oxoglutarate + CO2 + NADPH + H+ (R00267, EC 1.1.1.42). Catalysed by isocitrate dehydrogenase: RAM_04255.
10. Isocitrate <=> cis-Aconitate. Reaction R01900 (RAM_25225), as in step 3 of module M00740.
11. cis-Aconitate <=> Citrate. Reaction R01325 (RAM_25225), as in step 2 of module M00740.
12. Citrate <=> (3S)-Citryl-CoA. Reaction R01322. No gene is listed for this step.
13. (3S)-Citryl-CoA <=> Oxaloacetate + Acetyl-CoA. Reaction R00354. No gene is listed for this step.

Catechol meta-cleavage, catechol => acetyl-CoA / 4-methylcatechol => propanoyl-CoA (module M00569, partly present)
1. Catechol <=> 2-Hydroxymuconate semialdehyde. Catechol + Oxygen <=> 2-Hydroxymuconate semialdehyde (R00816, EC 1.13.11.2). Catalysed by catechol 2,3-dioxygenase: RAM_37575.
2. 2-Hydroxymuconate semialdehyde <=> 2-Hydroxymuconate. Reaction R02762. No gene is listed for this step.
3. 2-Hydroxymuconate <=> gamma-Oxalocrotonate (R03966, EC 5.3.2.6). Catalysed by 4-oxalocrotonate tautomerase: RAM_45450.
4. gamma-Oxalocrotonate <=> 2-Hydroxy-2,4-pentadienoate. gamma-Oxalocrotonate <=> 2-Hydroxy-2,4-pentadienoate + CO2 (R02602, EC 4.1.1.77). Catalysed by 2-oxo-3-hexenedioate decarboxylase: RAM_44250.
5. 2-Hydroxy-2,4-pentadienoate <=> 4-Hydroxy-2-oxopentanoate. Reaction R02601 (RAM_44255), as in step 7 of module M00545.
6. 4-Hydroxy-2-oxopentanoate <=> Pyruvate + Acetaldehyde. Reaction R00750 (RAM_21495), as in step 8 of module M00545.
7. Acetaldehyde <=> Acetyl-CoA. Reaction R00228 (RAM_21490), as in step 9 of module M00545.
8. New starting compound: 4-Methylcatechol <=> 2-Hydroxy-5-methyl-cis,cis-muconic semialdehyde. 4-Methylcatechol + Oxygen <=> 2-Hydroxy-5-methyl-cis,cis-muconic semialdehyde (R05295, EC 1.13.11.2). Catalysed by catechol 2,3-dioxygenase: RAM_37575.
9. 2-Hydroxy-5-methyl-cis,cis-muconic semialdehyde <=> 2-Hydroxy-5-methyl-cis,cis-muconate. Reaction R05353. No gene is listed for this step.
10. 2-Hydroxy-5-methyl-cis,cis-muconate <=> 2-Oxo-5-methyl-cis-muconate (R05389, EC 5.3.2.6). Catalysed by 4-oxalocrotonate tautomerase: RAM_45450.
11. 2-Oxo-5-methyl-cis-muconate <=> 2-Hydroxy-cis-hex-2,4-dienoate. 2-Oxo-5-methyl-cis-muconate <=> 2-Hydroxy-cis-hex-2,4-dienoate + CO2 (R05374, EC 4.1.1.77). Catalysed by 2-oxo-3-hexenedioate decarboxylase: RAM_44250.
12. 2-Hydroxy-cis-hex-2,4-dienoate <=> 4-Hydroxy-2-oxohexanoic acid. Reaction R05864. No gene is listed for this step.
13. 4-Hydroxy-2-oxohexanoic acid <=> Pyruvate + Propanal. Reaction R05298. No gene is listed for this step.
14. Propanal <=> Propanoyl-CoA. Reaction R09097. No gene is listed for this step.

Phenylacetate degradation, phenylaxetate => acetyl-CoA/succinyl-CoA (module M00878, partly present)
1. Phenylacetic acid <=> Phenylacetyl-CoA. ATP + Phenylacetic acid + CoA <=> AMP + Diphosphate + Phenylacetyl-CoA (R02539, EC 6.2.1.30). Catalysed by phenylacetate-CoA ligase: RAM_07930, RAM_19465.
2. Phenylacetyl-CoA <=> 2-(1,2-Epoxy-1,2-dihydrophenyl)acetyl-CoA. Phenylacetyl-CoA + Oxygen + NADPH + H+ <=> 2-(1,2-Epoxy-1,2-dihydrophenyl)acetyl-CoA + H2O + NADP+ (R09838, EC 1.14.13.149). Catalysed by ring-1,2-phenylacetyl-CoA epoxidase subunit PaaA: paaA (RAM_07945); ring-1,2-phenylacetyl-CoA epoxidase subunit PaaB: RAM_07950; ring-1,2-phenylacetyl-CoA epoxidase subunit PaaC: RAM_07955; ring-1,2-phenylacetyl-CoA epoxidase subunit PaaD: RAM_07960; ring-1,2-phenylacetyl-CoA epoxidase subunit PaaE: RAM_07965.
3. 2-(1,2-Epoxy-1,2-dihydrophenyl)acetyl-CoA <=> 2-Oxepin-2(3H)-ylideneacetyl-CoA (R09837, EC 5.3.3.18). Catalysed by 2-(1,2-epoxy-1,2-dihydrophenyl)acetyl-CoA isomerase: RAM_05390, RAM_15910, RAM_43120.
4. 2-Oxepin-2(3H)-ylideneacetyl-CoA <=> 3-Oxo-5,6-dehydrosuberyl-CoA semialdehyde. 2-Oxepin-2(3H)-ylideneacetyl-CoA + H2O <=> 3-Oxo-5,6-dehydrosuberyl-CoA semialdehyde (R09836, EC 3.3.2.12). Catalysed by oxepin-CoA hydrolase / 3-oxo-5,6-dehydrosuberyl-CoA semialdehyde dehydrogenase: RAM_07940.
5. 3-Oxo-5,6-dehydrosuberyl-CoA semialdehyde <=> 3-Oxo-5,6-dehydrosuberyl-CoA. 3-Oxo-5,6-dehydrosuberyl-CoA semialdehyde + NADP+ + H2O <=> 3-Oxo-5,6-dehydrosuberyl-CoA + NADPH + H+ (R09820, EC 1.2.1.91). Catalysed by oxepin-CoA hydrolase / 3-oxo-5,6-dehydrosuberyl-CoA semialdehyde dehydrogenase: RAM_07940.
6. 3-Oxo-5,6-dehydrosuberyl-CoA <=> 5-Carboxy-2-pentenoyl-CoA. 3-Oxo-5,6-dehydrosuberyl-CoA + CoA <=> 5-Carboxy-2-pentenoyl-CoA + Acetyl-CoA (R09839, EC 2.3.1.223). Catalysed by 2-(1,2-epoxy-1,2-dihydrophenyl)acetyl-CoA isomerase: RAM_05390, RAM_15910, RAM_43120.
7. 5-Carboxy-2-pentenoyl-CoA <=> (3S)-3-Hydroxyadipyl-CoA. 5-Carboxy-2-pentenoyl-CoA + H2O <=> (3S)-3-Hydroxyadipyl-CoA (R06942, EC 4.2.1.17). Catalysed by enoyl-CoA hydratase: RAM_02780, RAM_08195; 3-hydroxyacyl-CoA dehydrogenase / enoyl-CoA hydratase / 3-hydroxybutyryl-CoA epimerase: RAM_40560.
8. (3S)-3-Hydroxyadipyl-CoA <=> 3-Oxoadipyl-CoA. (3S)-3-Hydroxyadipyl-CoA + NAD+ <=> 3-Oxoadipyl-CoA + NADH + H+ (R06941, EC 1.1.1.157, 1.1.1.35). Catalysed by 3-hydroxybutyryl-CoA dehydrogenase: RAM_20695, RAM_24255, RAM_37395, RAM_39790, RAM_45845, RAM_46290; 3-hydroxyacyl-CoA dehydrogenase / enoyl-CoA hydratase / 3-hydroxybutyryl-CoA epimerase: RAM_40560.
9. 3-Oxoadipyl-CoA <=> Succinyl-CoA. Succinyl-CoA + Acetyl-CoA <=> CoA + 3-Oxoadipyl-CoA (R00829, EC 2.3.1.16). Catalysed by acetyl-CoA acyltransferase: RAM_12960, RAM_17205, RAM_19540, RAM_13370, RAM_19635, RAM_23485, RAM_36930.

F420 biosynthesis, archaea (module M00378, partly present)
1. 5-Amino-6-(1-D-ribitylamino)uracil <=> 5-Amino-5-(4-hydroxybenzyl)-6-(D-ribitylimino)-5,6-dihydrouracil. 5-Amino-6-(1-D-ribitylamino)uracil + L-Tyrosine + S-Adenosyl-L-methionine <=> 5-Amino-5-(4-hydroxybenzyl)-6-(D-ribitylimino)-5,6-dihydrouracil + Iminoglycine + L-Methionine + 5'-Deoxyadenosine (R12161, EC 2.5.1.147). Catalysed by FO synthase: fbiC (RAM_35420).
2. 5-Amino-5-(4-hydroxybenzyl)-6-(D-ribitylimino)-5,6-dihydrouracil <=> 7,8-Didemethyl-8-hydroxy-5-deazariboflavin. 5-Amino-5-(4-hydroxybenzyl)-6-(D-ribitylimino)-5,6-dihydrouracil + S-Adenosyl-L-methionine <=> 7,8-Didemethyl-8-hydroxy-5-deazariboflavin + Ammonia + L-Methionine + 5'-Deoxyadenosine (R12162, EC 4.3.1.32). Catalysed by FO synthase: fbiC.
3. New starting compound: (2S)-2-Phospholactate <=> (2S)-Lactyl-2-diphospho-5'-guanosine. (2S)-2-Phospholactate + GTP <=> (2S)-Lactyl-2-diphospho-5'-guanosine + Diphosphate (R09397, EC 2.7.7.68). Catalysed by 2-phospho-L-lactate/phosphoenolpyruvate guanylyltransferase: RAM_08780.
4. (2S)-Lactyl-2-diphospho-5'-guanosine + 7,8-Didemethyl-8-hydroxy-5-deazariboflavin <=> Coenzyme F420-0. 7,8-Didemethyl-8-hydroxy-5-deazariboflavin + (2S)-Lactyl-2-diphospho-5'-guanosine <=> Coenzyme F420-0 + GMP (R09398, EC 2.7.8.28). Catalysed by LPPG:FO 2-phospho-L-lactate transferase: RAM_05205.
5. Coenzyme F420-0 <=> Coenzyme F420-1. Coenzyme F420-0 + GTP + L-Glutamate <=> Coenzyme F420-1 + GDP + Orthophosphate (R09399, EC 6.3.2.31). Catalysed by dehydro coenzyme F420 reductase / coenzyme F420-0:L-glutamate ligase / coenzyme F420-1:gamma-L-glutamate ligase: RAM_05200.
6. Coenzyme F420-1 <=> Coenzyme F420. Coenzyme F420-1 + GTP + L-Glutamate <=> Coenzyme F420 + GDP + Orthophosphate (R09400, EC 6.3.2.34). Catalysed by dehydro coenzyme F420 reductase / coenzyme F420-0:L-glutamate ligase / coenzyme F420-1:gamma-L-glutamate ligase: RAM_05200.

Xylene degradation, xylene => methylbenzoate (module M00537, partly present)
1. p-Xylene <=> 4-Methylbenzyl alcohol. Reaction R05288. No gene is listed for this step.
2. 4-Methylbenzyl alcohol <=> p-Tolualdehyde. 4-Methylbenzyl alcohol + NAD+ <=> p-Tolualdehyde + NADH + H+ (R05282, EC 1.1.1.90). Catalysed by aryl-alcohol dehydrogenase: RAM_16640.
3. p-Tolualdehyde <=> Toluate. p-Tolualdehyde + NADP+ + H2O <=> Toluate + NADPH + H+ (R05289, EC 1.2.1.28). Catalysed by benzaldehyde dehydrogenase (NAD): RAM_33675.
4. New starting compound: o-Xylene <=> 2-Methylbenzyl alcohol. Reaction R05442. No gene is listed for this step.
5. 2-Methylbenzyl alcohol <=> 2-Methylbenzaldehyde. 2-Methylbenzyl alcohol + NAD+ <=> 2-Methylbenzaldehyde + NADH + H+ (R05348, EC 1.1.1.90). Catalysed by aryl-alcohol dehydrogenase: RAM_16640.
6. 2-Methylbenzaldehyde <=> o-Toluate. 2-Methylbenzaldehyde + NADP+ + H2O <=> o-Toluate + NADPH + H+ (R05663, EC 1.2.1.28). Catalysed by benzaldehyde dehydrogenase (NAD): RAM_33675.
7. New starting compound: m-Xylene <=> 3-Methylbenzyl alcohol. Reaction R05443. No gene is listed for this step.
8. 3-Methylbenzyl alcohol <=> 3-Methylbenzaldehyde. 3-Methylbenzyl alcohol + NAD+ <=> 3-Methylbenzaldehyde + NADH + H+ (R05347, EC 1.1.1.90). Catalysed by aryl-alcohol dehydrogenase: RAM_16640.
9. 3-Methylbenzaldehyde <=> m-Methylbenzoate. 3-Methylbenzaldehyde + NADP+ + H2O <=> m-Methylbenzoate + NADPH + H+ (R05664, EC 1.2.1.28). Catalysed by benzaldehyde dehydrogenase (NAD): RAM_33675.

Assimilatory nitrate reduction, nitrate => ammonia (module M00531, partly present)
1. Nitrate <=> Nitrite. Nitrite + Acceptor + H2O <=> Nitrate + Reduced acceptor (R00798, EC 1.7.99.-). Catalysed by assimilatory nitrate reductase electron transfer subunit: RAM_05700; assimilatory nitrate reductase catalytic subunit: RAM_05695.
2. Nitrite <=> Ammonia. Ammonia + 3 NAD+ + 2 H2O <=> Nitrite + 3 NADH + 3 H+ (R00787, EC 1.7.1.15). Catalysed by nitrite reductase (NADH) large subunit: RAM_05710; nitrite reductase (NADH) small subunit: RAM_05715.

Toluene degradation, toluene => benzoate (module M00538, partly present)
1. Toluene <=> Benzyl alcohol. Reaction R02550. No gene is listed for this step.
2. Benzyl alcohol <=> Benzaldehyde. Benzyl alcohol + NAD+ <=> Benzaldehyde + NADH + H+ (R01763, EC 1.1.1.90). Catalysed by aryl-alcohol dehydrogenase: RAM_16640.
3. Benzaldehyde <=> Benzoate. Benzaldehyde + NAD+ + H2O <=> Benzoate + NADH + H+ (R01419, EC 1.2.1.28). Catalysed by benzaldehyde dehydrogenase (NAD): RAM_33675.

Catechol ortho-cleavage, catechol => 3-oxoadipate (module M00568, partly present)
1. Catechol <=> cis,cis-Muconate. Reaction R00817. No gene is listed for this step.
2. cis,cis-Muconate <=> (S)-5-Oxo-2,5-dihydrofuran-2-acetate (R06989, EC 5.5.1.1). Catalysed by muconate cycloisomerase: RAM_25825.
3. (S)-5-Oxo-2,5-dihydrofuran-2-acetate <=> 2-Oxo-2,3-dihydrofuran-5-acetate. Reaction R06990. No gene is listed for this step.
4. 2-Oxo-2,3-dihydrofuran-5-acetate <=> 3-Oxoadipate. 2-Oxo-2,3-dihydrofuran-5-acetate + H2O <=> 3-Oxoadipate (R02991, EC 3.1.1.24). Catalysed by 3-oxoadipate enol-lactonase: RAM_09450, RAM_37300, RAM_37310.

Further reactions
* Acetyl-CoA <=> Malonyl-CoA. ATP + Acetyl-CoA + HCO3- <=> ADP + Orthophosphate + Malonyl-CoA (R00742, EC 6.4.1.2). Catalysed by acetyl-CoA/propionyl-CoA/long-chain acyl-CoA carboxylase, biotin carboxylase, biotin carboxyl carrier protein: RAM_04760.
* 3-Hydroxypropionyl-CoA <=> Propenoyl-CoA. 3-Hydroxypropionyl-CoA <=> Propenoyl-CoA + H2O (R03045, EC 4.2.1.17). Catalysed by enoyl-CoA hydratase: RAM_02780, RAM_08195; 3-hydroxyacyl-CoA dehydrogenase / enoyl-CoA hydratase / 3-hydroxybutyryl-CoA epimerase: RAM_40560.
* Propanoyl-CoA <=> (S)-Methylmalonyl-CoA. ATP + Propanoyl-CoA + HCO3- <=> ADP + Orthophosphate + (S)-Methylmalonyl-CoA (R01859, EC 6.4.1.3). Catalysed by propionyl-CoA carboxylase beta subunit: RAM_17130; acetyl-CoA/propionyl-CoA/long-chain acyl-CoA carboxylase, biotin carboxylase, biotin carboxyl carrier protein: RAM_04760; propionyl-CoA/long-chain acyl-CoA carboxylase carboxyl transferase subunit: RAM_04820; acyl-CoA carboxylase epsilon subunit: RAM_04815.
* (S)-Methylmalonyl-CoA <=> (R)-Methylmalonyl-CoA. (R)-Methylmalonyl-CoA <=> (S)-Methylmalonyl-CoA (R02765, EC 5.1.99.1). Catalysed by methylmalonyl-CoA/ethylmalonyl-CoA epimerase: RAM_08010.
* (R)-Methylmalonyl-CoA <=> Succinyl-CoA (R00833, EC 5.4.99.2). Catalysed by methylmalonyl-CoA mutase: RAM_04655, RAM_04660.
* (3S)-Citramalyl-CoA <=> Acetyl-CoA + Pyruvate (R00237, EC 4.1.3.25). Catalysed by malyl-CoA/(S)-citramalyl-CoA lyase: RAM_00395.
